Pathway: Metabolic pathways - Thermoanaerobacterium thermosaccharolyticum M0795 (part 2 of 5)
KEGG pathway tto01100
Organism: Thermoanaerobacterium thermosaccharolyticum M0795 (Prokaryotes > Bacteria > Clostridia > Thermoanaerobacterium)
Projected from a reference pathway through KEGG orthologs, so not all of it need apply to this organism.

## Polyamine biosynthesis, arginine => agmatine => putrescine => spermidine (module M00133, complete in this genome)
2. Agmatine <=> Putrescine. Agmatine + H2O <=> Putrescine + Urea (R01157, EC 3.5.3.11). Catalysed by agmatinase: Thethe_01316.
3. New starting compound: S-Adenosyl-L-methionine <=> S-Adenosylmethioninamine. S-Adenosyl-L-methionine + H+ <=> S-Adenosylmethioninamine + CO2 (R00178, EC 4.1.1.50). Catalysed by S-adenosylmethionine decarboxylase: Thethe_01329.
4. S-Adenosylmethioninamine + Putrescine <=> Spermidine. S-Adenosylmethioninamine + Putrescine <=> 5'-Methylthioadenosine + Spermidine (R01920, EC 2.5.1.16). Catalysed by spermidine synthase: Thethe_01315.

## C1-unit interconversion, prokaryotes (module M00140, complete in this genome)
1. Tetrahydrofolate <=> 5,10-Methylenetetrahydrofolate. 5,10-Methylenetetrahydrofolate + Glycine + H2O <=> Tetrahydrofolate + L-Serine (R00945, EC 2.1.2.1). Catalysed by glycine hydroxymethyltransferase: Thethe_00566.
2. 5,10-Methylenetetrahydrofolate <=> 5,10-Methenyltetrahydrofolate. 5,10-Methylenetetrahydrofolate + NADP+ <=> 5,10-Methenyltetrahydrofolate + NADPH (R01220, EC 1.5.1.5). Catalysed by methylenetetrahydrofolate dehydrogenase (NADP+) / methenyltetrahydrofolate cyclohydrolase: Thethe_01274.
3. 5,10-Methenyltetrahydrofolate <=> 10-Formyltetrahydrofolate. 5,10-Methenyltetrahydrofolate + H2O <=> 10-Formyltetrahydrofolate + H+ (R01655, EC 3.5.4.9). Catalysed by methylenetetrahydrofolate dehydrogenase (NADP+) / methenyltetrahydrofolate cyclohydrolase: Thethe_01274; methenyltetrahydrofolate cyclohydrolase: Thethe_02322.
4. 10-Formyltetrahydrofolate <=> Tetrahydrofolate. Tetrahydrofolate + Formate + ATP <=> ADP + Orthophosphate + 10-Formyltetrahydrofolate (R00943, EC 6.3.4.3). Catalysed by formate--tetrahydrofolate ligase: Thethe_00313.

## Glycine cleavage system (module M00621, complete in this genome)
1. Glycine + Lipoylprotein <=> [Protein]-S8-aminomethyldihydrolipoyllysine + CO2 (R03425, EC 1.4.4.2). Catalysed by glycine cleavage system P protein (glycine dehydrogenase) subunit 1: Thethe_01960; glycine cleavage system P protein (glycine dehydrogenase) subunit 2: Thethe_01961.
2. [Protein]-S8-aminomethyldihydrolipoyllysine + Tetrahydrofolate <=> Dihydrolipoylprotein + 5,10-Methylenetetrahydrofolate + Ammonia (R04125, EC 2.1.2.10). Catalysed by glycine cleavage system T protein (aminomethyltransferase): Thethe_01958.
3. Dihydrolipoylprotein <=> Lipoylprotein. Dihydrolipoylprotein + NAD+ <=> Lipoylprotein + NADH + H+ (R03815, EC 1.8.1.4). Catalysed by dihydrolipoyl dehydrogenase: Thethe_01963.
4. From the substrate of step 2: Glycine + Tetrahydrofolate <=> Ammonia + 5,10-Methylenetetrahydrofolate. Glycine + Tetrahydrofolate + NAD+ <=> 5,10-Methylenetetrahydrofolate + Ammonia + CO2 + NADH + H+ (R01221, EC 1.4.1.27). Catalysed by glycine cleavage system P protein (glycine dehydrogenase) subunit 1: Thethe_01960; glycine cleavage system P protein (glycine dehydrogenase) subunit 2: Thethe_01961; dihydrolipoyl dehydrogenase: Thethe_01963; glycine cleavage system T protein (aminomethyltransferase): Thethe_01958; glycine cleavage system H protein: Thethe_01959.

## Leucine biosynthesis, 2-oxoisovalerate => 2-oxoisocaproate (module M00432, complete in this genome)
1. 3-Methyl-2-oxobutanoic acid + Acetyl-CoA <=> alpha-Isopropylmalate. alpha-Isopropylmalate + CoA <=> Acetyl-CoA + 3-Methyl-2-oxobutanoic acid + H2O (R01213, EC 2.3.3.13). Catalysed by 2-isopropylmalate synthase: Thethe_00014, Thethe_02083.
2. alpha-Isopropylmalate => (2R,3S)-3-Isopropylmalate. alpha-Isopropylmalate <=> 2-Isopropylmaleate + H2O (R03968, EC 4.2.1.33). Catalysed by 3-isopropylmalate/(R)-2-methylmalate dehydratase large subunit: Thethe_00015; 3-isopropylmalate/(R)-2-methylmalate dehydratase small subunit: Thethe_00016. Then: (2R,3S)-3-Isopropylmalate <=> 2-Isopropylmaleate + H2O (R04001, EC 4.2.1.33). Catalysed by 3-isopropylmalate/(R)-2-methylmalate dehydratase large subunit: Thethe_00015; 3-isopropylmalate/(R)-2-methylmalate dehydratase small subunit: Thethe_00016.
3. (2R,3S)-3-Isopropylmalate <=> 4-Methyl-2-oxopentanoate. (2R,3S)-3-Isopropylmalate + NAD+ <=> (2S)-2-Isopropyl-3-oxosuccinate + NADH + H+ (R04426, EC 1.1.1.85). Catalysed by 3-isopropylmalate dehydrogenase: Thethe_00017. Then: 4-Methyl-2-oxopentanoate + CO2 <=> (2S)-2-Isopropyl-3-oxosuccinate (R01652). Non-enzymatic.

## Pyruvate oxidation, pyruvate => acetyl-CoA (module M00307, complete in this genome)
1. Pyruvate + Thiamin diphosphate => 2-(alpha-Hydroxyethyl)thiamine diphosphate. Pyruvate + Thiamin diphosphate <=> 2-(alpha-Hydroxyethyl)thiamine diphosphate + CO2 (R00014, EC 2.2.1.6). Catalysed by acetolactate synthase I/II/III large subunit: Thethe_00019; acetolactate synthase I/III small subunit: Thethe_00012.
2. 2-(alpha-Hydroxyethyl)thiamine diphosphate + Enzyme N6-(lipoyl)lysine => [Dihydrolipoyllysine-residue acetyltransferase] S-acetyldihydrolipoyllysine + Thiamin diphosphate. Reaction R03270. No gene is listed for this step.
3. [Dihydrolipoyllysine-residue acetyltransferase] S-acetyldihydrolipoyllysine => Acetyl-CoA + Enzyme N6-(dihydrolipoyl)lysine. Reaction R02569. No gene is listed for this step.
* Alternative to steps 1-3: Pyruvate <=> Acetyl-CoA. Pyruvate + CoA + NAD+ <=> Acetyl-CoA + CO2 + NADH + H+ (R00209, EC 1.2.1.104). Catalysed by dihydrolipoyl dehydrogenase: Thethe_01963. Alternatively: 2 Reduced ferredoxin + Acetyl-CoA + CO2 + 2 H+ <=> 2 Oxidized ferredoxin + Pyruvate + CoA (R01196, EC 1.2.7.1, 1.2.7.11). Catalysed by 2-oxoglutarate/2-oxoacid ferredoxin oxidoreductase subunit alpha: Thethe_00485, Thethe_02644; 2-oxoglutarate/2-oxoacid ferredoxin oxidoreductase subunit beta: Thethe_00486, Thethe_02645; pyruvate-ferredoxin/flavodoxin oxidoreductase: Thethe_00286, Thethe_02325. Alternatively: Pyruvate + CoA + Oxidized flavodoxin <=> Acetyl-CoA + CO2 + Reduced flavodoxin (R10866, EC 1.2.8.1). Catalysed by pyruvate-ferredoxin/flavodoxin oxidoreductase: Thethe_00286, Thethe_02325.
4. Enzyme N6-(dihydrolipoyl)lysine <=> Enzyme N6-(lipoyl)lysine. Enzyme N6-(dihydrolipoyl)lysine + NAD+ <=> Enzyme N6-(lipoyl)lysine + NADH + H+ (R07618, EC 1.8.1.4). Catalysed by dihydrolipoyl dehydrogenase: Thethe_01963.

## Thiamine salvage pathway, HMP/HET => TMP (module M00899, complete in this genome)
1. 5-(2-Hydroxyethyl)-4-methylthiazole <=> 4-Methyl-5-(2-phosphooxyethyl)thiazole. ATP + 5-(2-Hydroxyethyl)-4-methylthiazole <=> ADP + 4-Methyl-5-(2-phosphooxyethyl)thiazole (R04448, EC 2.7.1.50). Catalysed by hydroxyethylthiazole kinase: Thethe_01862.
2. New starting compound: 4-Amino-5-hydroxymethyl-2-methylpyrimidine <=> 4-Amino-2-methyl-5-(phosphooxymethyl)pyrimidine. ATP + 4-Amino-5-hydroxymethyl-2-methylpyrimidine <=> ADP + 4-Amino-2-methyl-5-(phosphooxymethyl)pyrimidine (R03471, EC 2.7.1.49). Catalysed by hydroxymethylpyrimidine/phosphomethylpyrimidine kinase: Thethe_01864.
3. 4-Amino-2-methyl-5-(phosphooxymethyl)pyrimidine <=> 4-Amino-5-hydroxymethyl-2-methylpyrimidine diphosphate. ATP + 4-Amino-2-methyl-5-(phosphooxymethyl)pyrimidine <=> ADP + 4-Amino-5-hydroxymethyl-2-methylpyrimidine diphosphate (R04509, EC 2.7.4.7). Catalysed by hydroxymethylpyrimidine/phosphomethylpyrimidine kinase: Thethe_01864.
4. 4-Amino-5-hydroxymethyl-2-methylpyrimidine diphosphate + 4-Methyl-5-(2-phosphooxyethyl)thiazole <=> Thiamin monophosphate. 4-Amino-5-hydroxymethyl-2-methylpyrimidine diphosphate + 4-Methyl-5-(2-phosphooxyethyl)thiazole <=> Diphosphate + Thiamin monophosphate (R03223, EC 2.5.1.3). Catalysed by thiamine-phosphate pyrophosphorylase: Thethe_01861.

## Proline biosynthesis, glutamate => proline (module M00015, complete in this genome)
1. L-Glutamate <=> L-Glutamyl 5-phosphate. ATP + L-Glutamate <=> ADP + L-Glutamyl 5-phosphate (R00239, EC 2.7.2.11). Catalysed by glutamate 5-kinase: Thethe_01256.
2. L-Glutamyl 5-phosphate <=> L-Glutamate 5-semialdehyde. L-Glutamate 5-semialdehyde + Orthophosphate + NADP+ <=> L-Glutamyl 5-phosphate + NADPH + H+ (R03313, EC 1.2.1.41). Catalysed by glutamate-5-semialdehyde dehydrogenase: Thethe_01257.
3. L-Glutamate 5-semialdehyde <=> (S)-1-Pyrroline-5-carboxylate. L-Glutamate 5-semialdehyde <=> (S)-1-Pyrroline-5-carboxylate + H2O (R03314). Non-enzymatic.
4. (S)-1-Pyrroline-5-carboxylate <=> L-Proline. L-Proline + NADP+ <=> (S)-1-Pyrroline-5-carboxylate + NADPH + H+ (R01251, EC 1.5.1.2). Catalysed by pyrroline-5-carboxylate reductase: Thethe_01337.

## UDP-Glc biosynthesis, Glc => UDP-Glc (module M00549, complete in this genome)
1. alpha-D-Glucose <=> alpha-D-Glucose 6-phosphate. Reaction R01786 (Thethe_00073, Thethe_00638, Thethe_01906), as in step 1 of module M00001.
2. alpha-D-Glucose 6-phosphate <=> D-Glucose 1-phosphate. D-Glucose 1-phosphate <=> alpha-D-Glucose 6-phosphate (R00959, EC 5.4.2.2). Catalysed by phosphomannomutase / phosphoglucomutase: Thethe_00968.
3. D-Glucose 1-phosphate <=> UDP-glucose. UTP + D-Glucose 1-phosphate <=> Diphosphate + UDP-glucose (R00289, EC 2.7.7.9). Catalysed by UTP--glucose-1-phosphate uridylyltransferase: Thethe_00973, Thethe_02090.

## Arginine biosynthesis, ornithine => arginine (module M00844, complete in this genome)
1. Carbamoyl phosphate + L-Ornithine <=> L-Citrulline. Carbamoyl phosphate + L-Ornithine <=> Orthophosphate + L-Citrulline (R01398, EC 2.1.3.3). Catalysed by ornithine carbamoyltransferase: Thethe_02237.
2. L-Citrulline + L-Aspartate <=> N-(L-Arginino)succinate. ATP + L-Citrulline + L-Aspartate <=> AMP + Diphosphate + N-(L-Arginino)succinate (R01954, EC 6.3.4.5). Catalysed by argininosuccinate synthase: Thethe_00243.
3. N-(L-Arginino)succinate <=> L-Arginine + Fumarate. N-(L-Arginino)succinate <=> Fumarate + L-Arginine (R01086, EC 4.3.2.1). Catalysed by argininosuccinate lyase: Thethe_00244.

## GDP-Man biosynthesis, Fru-6P => GDP-Man (module M01000, complete in this genome)
1. D-Fructose 6-phosphate <=> D-Mannose 6-phosphate. D-Mannose 6-phosphate <=> D-Fructose 6-phosphate (R00772, EC 5.3.1.8). Catalysed by mannose-6-phosphate isomerase: Thethe_02026.
2. D-Mannose 6-phosphate <=> D-Mannose 1-phosphate (R01818, EC 5.4.2.8). Catalysed by phosphomannomutase / phosphoglucomutase: Thethe_00968; mannose-1-phosphate guanylyltransferase / phosphomannomutase: Thethe_00569.
3. D-Mannose 1-phosphate <=> GDP-mannose. GTP + D-Mannose 1-phosphate <=> Diphosphate + GDP-mannose (R00885, EC 2.7.7.13). Catalysed by mannose-1-phosphate guanylyltransferase: Thethe_00059; mannose-1-phosphate guanylyltransferase: Thethe_00871; mannose-1-phosphate guanylyltransferase / phosphomannomutase: Thethe_00569.

## Cysteine biosynthesis, serine => cysteine (module M00021, complete in this genome)
1. L-Serine <=> O-Acetyl-L-serine. L-Serine + Acetyl-CoA <=> O-Acetyl-L-serine + CoA (R00586, EC 2.3.1.30). Catalysed by serine O-acetyltransferase: Thethe_00359, Thethe_00860.
2. O-Acetyl-L-serine + Hydrogen sulfide <=> L-Cysteine. O-Acetyl-L-serine + Hydrogen sulfide <=> L-Cysteine + Acetate (R00897, EC 2.5.1.47). Catalysed by cysteine synthase: Thethe_01588.

## UDP-Gal biosynthesis, Gal => UDP-Gal (module M00554, complete in this genome)
1. alpha-D-Galactose <=> alpha-D-Galactose 1-phosphate. ATP + alpha-D-Galactose <=> ADP + alpha-D-Galactose 1-phosphate (R01092, EC 2.7.1.6). Catalysed by galactokinase: Thethe_00671.
2. alpha-D-Galactose 1-phosphate <=> UDP-alpha-D-galactose. UDP-glucose + alpha-D-Galactose 1-phosphate <=> D-Glucose 1-phosphate + UDP-alpha-D-galactose (R00955, EC 2.7.7.12). Catalysed by UDPglucose--hexose-1-phosphate uridylyltransferase: Thethe_00670, Thethe_02469.

## Phosphate acetyltransferase-acetate kinase pathway, acetyl-CoA => acetate (module M00579, complete in this genome)
1. Acetyl-CoA <=> Acetyl phosphate. Acetyl-CoA + Orthophosphate <=> CoA + Acetyl phosphate (R00230, EC 2.3.1.8). Catalysed by phosphate acetyltransferase: Thethe_01468; putative phosphotransacetylase: Thethe_02120.
2. Acetyl phosphate <=> Acetate. ATP + Acetate <=> ADP + Acetyl phosphate (R00315, EC 2.7.2.1). Catalysed by acetate kinase: Thethe_01467.

## GDP-L-Fuc biosynthesis, GDP-Man => GDP-L-Fuc (module M01016, complete in this genome)
1. GDP-mannose <=> GDP-4-dehydro-6-deoxy-D-mannose. GDP-mannose <=> GDP-4-dehydro-6-deoxy-D-mannose + H2O (R00888, EC 4.2.1.47). Catalysed by GDPmannose 4,6-dehydratase: Thethe_00866.
2. GDP-4-dehydro-6-deoxy-D-mannose <=> GDP-L-fucose. GDP-L-fucose + NADP+ <=> GDP-4-dehydro-6-deoxy-D-mannose + NADPH + H+ (R05692, EC 1.1.1.271). Catalysed by GDP-L-fucose synthase: Thethe_00868.

## Pentose phosphate pathway (Pentose phosphate cycle) (module M00004, partly present)
1. beta-D-Glucose 6-phosphate <=> D-Glucono-1,5-lactone 6-phosphate. beta-D-Glucose 6-phosphate + NADP+ <=> D-Glucono-1,5-lactone 6-phosphate + NADPH + H+ (R02736, EC 1.1.1.363, 1.1.1.49). Catalysed by glucose-6-phosphate 1-dehydrogenase: Thethe_01641. Alternatively: beta-D-Glucose 6-phosphate + NAD+ <=> D-Glucono-1,5-lactone 6-phosphate + NADH + H+ (R10907, EC 1.1.1.363). Catalysed by glucose-6-phosphate 1-dehydrogenase: Thethe_01641.
2. D-Glucono-1,5-lactone 6-phosphate <=> 6-Phospho-D-gluconate. Reaction R02035. No gene is listed for this step.
3. 6-Phospho-D-gluconate <=> D-Ribulose 5-phosphate. 6-Phospho-D-gluconate + NADP+ <=> D-Ribulose 5-phosphate + CO2 + NADPH + H+ (R01528, EC 1.1.1.44). Catalysed by 6-phosphogluconate dehydrogenase: Thethe_02438. Alternatively: 6-Phospho-D-gluconate + NAD+ <=> D-Ribulose 5-phosphate + CO2 + NADH + H+ (R10221, EC 1.1.1.343). Catalysed by 6-phosphogluconate dehydrogenase: Thethe_02438.
4. D-Ribulose 5-phosphate <=> D-Xylulose 5-phosphate. Reaction R01529 (Thethe_01484), as in step 4 of module M00007.
5. From the product of step 3: D-Ribulose 5-phosphate <=> D-Ribose 5-phosphate. Reaction R01056 (Thethe_02141, Thethe_02582), as in step 5 of module M00007.
6. D-Ribose 5-phosphate + D-Xylulose 5-phosphate <=> Sedoheptulose 7-phosphate + D-Glyceraldehyde 3-phosphate. Reaction R01641 (Thethe_01200, Thethe_02142, Thethe_02143, Thethe_02525, Thethe_02526), as in step 3 of module M00007.
7. Sedoheptulose 7-phosphate + D-Glyceraldehyde 3-phosphate <=> D-Erythrose 4-phosphate + D-Fructose 6-phosphate. Reaction R08575 (Thethe_02592), as in step 2 of module M00007.
8. D-Erythrose 4-phosphate + D-Xylulose 5-phosphate <=> D-Fructose 6-phosphate + D-Glyceraldehyde 3-phosphate. Reaction R01067 (Thethe_01200, Thethe_02142, Thethe_02143, Thethe_02525, Thethe_02526), as in step 1 of module M00007.
9. D-Fructose 6-phosphate <=> alpha-D-Glucose 6-phosphate. Reaction R13199 (Thethe_00781), as in step 2 of module M00001.
10. alpha-D-Glucose 6-phosphate <=> beta-D-Glucose 6-phosphate (R02739, EC 5.3.1.9). Catalysed by glucose-6-phosphate isomerase: Thethe_00781.

## De novo purine biosynthesis, PRPP + glutamine => IMP (module M00048, partly present)
1. 5-Phospho-alpha-D-ribose 1-diphosphate + L-Glutamine <=> 5-Phosphoribosylamine. 5-Phosphoribosylamine + Diphosphate + L-Glutamate <=> L-Glutamine + 5-Phospho-alpha-D-ribose 1-diphosphate + H2O (R01072, EC 2.4.2.14). Catalysed by amidophosphoribosyltransferase: Thethe_02190.
2. 5-Phosphoribosylamine <=> 5'-Phosphoribosylglycinamide. ATP + 5-Phosphoribosylamine + Glycine <=> ADP + Orthophosphate + 5'-Phosphoribosylglycinamide (R04144, EC 6.3.4.13). Catalysed by phosphoribosylamine---glycine ligase: Thethe_02186.
3. 5'-Phosphoribosylglycinamide <=> 5'-Phosphoribosyl-N-formylglycinamide. 10-Formyltetrahydrofolate + 5'-Phosphoribosylglycinamide <=> Tetrahydrofolate + 5'-Phosphoribosyl-N-formylglycinamide (R04325, EC 2.1.2.2). Catalysed by phosphoribosylglycinamide formyltransferase 1: Thethe_02188.
4. 5'-Phosphoribosyl-N-formylglycinamide <=> 2-(Formamido)-N1-(5'-phosphoribosyl)acetamidine. ATP + 5'-Phosphoribosyl-N-formylglycinamide + L-Glutamine + H2O <=> ADP + Orthophosphate + 2-(Formamido)-N1-(5'-phosphoribosyl)acetamidine + L-Glutamate (R04463, EC 6.3.5.3). Catalysed by phosphoribosylformylglycinamidine synthase: Thethe_01613.
5. 2-(Formamido)-N1-(5'-phosphoribosyl)acetamidine <=> Aminoimidazole ribotide. ATP + 2-(Formamido)-N1-(5'-phosphoribosyl)acetamidine <=> ADP + Orthophosphate + Aminoimidazole ribotide (R04208, EC 6.3.3.1). Catalysed by phosphoribosylformylglycinamidine cyclo-ligase: Thethe_02189.
6. Aminoimidazole ribotide <=> 5-Carboxyamino-1-(5-phospho-D-ribosyl)imidazole. Reaction R07404. No gene is listed for this step.
7. 5-Carboxyamino-1-(5-phospho-D-ribosyl)imidazole <=> 1-(5-Phospho-D-ribosyl)-5-amino-4-imidazolecarboxylate (R07405, EC 5.4.99.18). Catalysed by 5-(carboxyamino)imidazole ribonucleotide mutase: Thethe_02192.
8. 1-(5-Phospho-D-ribosyl)-5-amino-4-imidazolecarboxylate <=> 1-(5'-Phosphoribosyl)-5-amino-4-(N-succinocarboxamide)-imidazole. ATP + 1-(5-Phospho-D-ribosyl)-5-amino-4-imidazolecarboxylate + L-Aspartate <=> ADP + Orthophosphate + 1-(5'-Phosphoribosyl)-5-amino-4-(N-succinocarboxamide)-imidazole (R04591, EC 6.3.2.6). Catalysed by phosphoribosylaminoimidazole-succinocarboxamide synthase: Thethe_02191.
9. 1-(5'-Phosphoribosyl)-5-amino-4-(N-succinocarboxamide)-imidazole <=> 1-(5'-Phosphoribosyl)-5-amino-4-imidazolecarboxamide. 1-(5'-Phosphoribosyl)-5-amino-4-(N-succinocarboxamide)-imidazole <=> Fumarate + 1-(5'-Phosphoribosyl)-5-amino-4-imidazolecarboxamide (R04559, EC 4.3.2.2). Catalysed by adenylosuccinate lyase: Thethe_01344.
10. 1-(5'-Phosphoribosyl)-5-amino-4-imidazolecarboxamide <=> 1-(5'-Phosphoribosyl)-5-formamido-4-imidazolecarboxamide. 10-Formyltetrahydrofolate + 1-(5'-Phosphoribosyl)-5-amino-4-imidazolecarboxamide <=> Tetrahydrofolate + 1-(5'-Phosphoribosyl)-5-formamido-4-imidazolecarboxamide (R04560, EC 2.1.2.3). Catalysed by phosphoribosylaminoimidazolecarboxamide formyltransferase / IMP cyclohydrolase: Thethe_02187.
11. 1-(5'-Phosphoribosyl)-5-formamido-4-imidazolecarboxamide <=> IMP. IMP + H2O <=> 1-(5'-Phosphoribosyl)-5-formamido-4-imidazolecarboxamide (R01127, EC 3.5.4.10). Catalysed by phosphoribosylaminoimidazolecarboxamide formyltransferase / IMP cyclohydrolase: Thethe_02187.

## Citrate cycle (TCA cycle, Krebs cycle) (module M00009, partly present)
1. Acetyl-CoA + Oxaloacetate <=> Citrate. Reaction R00351. No gene is listed for this step.
2. Citrate <=> Isocitrate. Citrate <=> cis-Aconitate + H2O (R01325, EC 4.2.1.3). Catalysed by aconitate hydratase: Thethe_02307. Then: Isocitrate <=> cis-Aconitate + H2O (R01900, EC 4.2.1.3). Catalysed by aconitate hydratase: Thethe_02307. Alternatively: Citrate <=> Isocitrate (R01324, EC 4.2.1.3). Catalysed by aconitate hydratase: Thethe_02307.
3. Isocitrate <=> 2-Oxoglutarate. Isocitrate + NADP+ <=> Oxalosuccinate + NADPH + H+ (R01899, EC 1.1.1.42). Catalysed by isocitrate dehydrogenase: Thethe_02326. Then: Oxalosuccinate <=> 2-Oxoglutarate + CO2 (R00268, EC 1.1.1.42). Catalysed by isocitrate dehydrogenase: Thethe_02326. Alternatively: Isocitrate + NADP+ <=> 2-Oxoglutarate + CO2 + NADPH + H+ (R00267, EC 1.1.1.42). Catalysed by isocitrate dehydrogenase: Thethe_02326.
4. 2-Oxoglutarate + Enzyme N6-(lipoyl)lysine => [Dihydrolipoyllysine-residue succinyltransferase] S-succinyldihydrolipoyllysine. Reaction R00621 then R03316 or R01700. No gene is listed for this step.
5. [Dihydrolipoyllysine-residue succinyltransferase] S-succinyldihydrolipoyllysine => Succinyl-CoA + Enzyme N6-(dihydrolipoyl)lysine. Reaction R02570. No gene is listed for this step.
6. Enzyme N6-(dihydrolipoyl)lysine <=> Enzyme N6-(lipoyl)lysine. Reaction R07618 (Thethe_01963), as in step 4 of module M00307.
* Alternative to steps 4-5: 2-Oxoglutarate <=> Succinyl-CoA. 2 Reduced ferredoxin + Succinyl-CoA + CO2 + 2 H+ <=> 2 Oxidized ferredoxin + 2-Oxoglutarate + CoA (R01197, EC 1.2.7.11, 1.2.7.3). Catalysed by 2-oxoglutarate/2-oxoacid ferredoxin oxidoreductase subunit alpha: Thethe_00485, Thethe_02644; 2-oxoglutarate/2-oxoacid ferredoxin oxidoreductase subunit beta: Thethe_00486, Thethe_02645; 2-oxoglutarate ferredoxin oxidoreductase subunit delta: Thethe_00484; 2-oxoglutarate ferredoxin oxidoreductase subunit gamma: Thethe_00487.
7. Succinyl-CoA <=> Succinate. Succinyl-CoA + Acetate <=> Acetyl-CoA + Succinate (R10343, EC 2.8.3.18). Catalysed by succinyl-CoA:acetate CoA-transferase: Thethe_01662.
8. Succinate <=> Fumarate. Reaction R02164. No gene is listed for this step.
9. Fumarate <=> (S)-Malate. (S)-Malate <=> Fumarate + H2O (R01082, EC 4.2.1.2). Catalysed by fumarate hydratase subunit alpha: Thethe_00067; fumarate hydratase subunit beta: Thethe_00068.
10. (S)-Malate <=> Oxaloacetate. Reaction R00342 or R00361. No gene is listed for this step.

## Riboflavin biosynthesis, plants and bacteria, GTP => riboflavin/FMN/FAD (module M00125, partly present)
1. GTP <=> 2,5-Diamino-6-(5-phospho-D-ribosylamino)pyrimidin-4(3H)-one. GTP + 4 H2O <=> Formate + 2,5-Diamino-6-(5-phospho-D-ribosylamino)pyrimidin-4(3H)-one + 2 Orthophosphate (R00425, EC 3.5.4.25). Catalysed by 3,4-dihydroxy 2-butanone 4-phosphate synthase / GTP cyclohydrolase II: Thethe_00022.
2. 2,5-Diamino-6-(5-phospho-D-ribosylamino)pyrimidin-4(3H)-one <=> 5-Amino-6-(5'-phosphoribosylamino)uracil. 2,5-Diamino-6-(5-phospho-D-ribosylamino)pyrimidin-4(3H)-one + H2O <=> 5-Amino-6-(5'-phosphoribosylamino)uracil + Ammonia (R03459, EC 3.5.4.26). Catalysed by diaminohydroxyphosphoribosylaminopyrimidine deaminase / 5-amino-6-(5-phosphoribosylamino)uracil reductase: Thethe_00020.
3. 5-Amino-6-(5'-phosphoribosylamino)uracil <=> 5-Amino-6-(5'-phospho-D-ribitylamino)uracil. 5-Amino-6-(5'-phospho-D-ribitylamino)uracil + NADP+ <=> 5-Amino-6-(5'-phosphoribosylamino)uracil + NADPH + H+ (R03458, EC 1.1.1.193). Catalysed by diaminohydroxyphosphoribosylaminopyrimidine deaminase / 5-amino-6-(5-phosphoribosylamino)uracil reductase: Thethe_00020.
4. 5-Amino-6-(5'-phospho-D-ribitylamino)uracil <=> 5-Amino-6-(1-D-ribitylamino)uracil. Reaction R07280. No gene is listed for this step.
5. New starting compound: D-Ribulose 5-phosphate <=> L-3,4-Dihydroxybutan-2-one 4-phosphate. D-Ribulose 5-phosphate <=> L-3,4-Dihydroxybutan-2-one 4-phosphate + Formate (R07281, EC 4.1.99.12). Catalysed by 3,4-dihydroxy 2-butanone 4-phosphate synthase / GTP cyclohydrolase II: Thethe_00022.
6. 5-Amino-6-(1-D-ribitylamino)uracil + L-3,4-Dihydroxybutan-2-one 4-phosphate <=> 6,7-Dimethyl-8-(D-ribityl)lumazine. 5-Amino-6-(1-D-ribitylamino)uracil + L-3,4-Dihydroxybutan-2-one 4-phosphate <=> 6,7-Dimethyl-8-(D-ribityl)lumazine + 2 H2O + Orthophosphate (R04457, EC 2.5.1.78). Catalysed by 6,7-dimethyl-8-ribityllumazine synthase: Thethe_00023.
7. 6,7-Dimethyl-8-(D-ribityl)lumazine <=> Riboflavin. 2 6,7-Dimethyl-8-(D-ribityl)lumazine <=> Riboflavin + 5-Amino-6-(1-D-ribitylamino)uracil (R00066, EC 2.5.1.9). Catalysed by riboflavin synthase: Thethe_00021.
8. Riboflavin <=> FMN. ATP + Riboflavin <=> ADP + FMN (R00549, EC 2.7.1.26). Catalysed by riboflavin kinase / FMN adenylyltransferase: Thethe_01370.
9. FMN <=> FAD. ATP + FMN <=> Diphosphate + FAD (R00161, EC 2.7.7.2). Catalysed by riboflavin kinase / FMN adenylyltransferase: Thethe_01370.

## Deoxyribonucleotide biosynthesis, ADP/GDP/CDP/UDP => dATP/dGTP/dCTP/dUTP (module M00053, partly present)
1. ADP <=> dADP. dADP + Thioredoxin disulfide + H2O <=> Thioredoxin + ADP (R02017, EC 1.17.4.1). Catalysed by ribonucleoside-diphosphate reductase alpha chain: Thethe_00339.
2. dADP <=> dATP. ATP + dADP <=> ADP + dATP (R01137, EC 2.7.4.6). Catalysed by nucleoside-diphosphate kinase: Thethe_00982.
3. New starting compound: GDP <=> dGDP. dGDP + Thioredoxin disulfide + H2O <=> GDP + Thioredoxin (R02019, EC 1.17.4.1). Catalysed by ribonucleoside-diphosphate reductase alpha chain: Thethe_00339.
4. dGDP <=> dGTP. ATP + dGDP <=> ADP + dGTP (R01857, EC 2.7.4.6). Catalysed by nucleoside-diphosphate kinase: Thethe_00982.
5. New starting compound: CDP <=> dCDP. dCDP + Thioredoxin disulfide + H2O <=> Thioredoxin + CDP (R02024, EC 1.17.4.1). Catalysed by ribonucleoside-diphosphate reductase alpha chain: Thethe_00339.
6. dCDP <=> dCTP. ATP + dCDP <=> ADP + dCTP (R02326, EC 2.7.4.6). Catalysed by nucleoside-diphosphate kinase: Thethe_00982.
7. New starting compound: UDP <=> dUDP. dUDP + Thioredoxin disulfide + H2O <=> Thioredoxin + UDP (R02018, EC 1.17.4.1). Catalysed by ribonucleoside-diphosphate reductase alpha chain: Thethe_00339.
8. dUDP <=> dUTP. ATP + dUDP <=> ADP + dUTP (R02331, EC 2.7.4.6). Catalysed by nucleoside-diphosphate kinase: Thethe_00982.

## Methionine biosynthesis, aspartate => homoserine => methionine (module M00017, partly present)
1. L-Aspartate <=> 4-Phospho-L-aspartate. Reaction R00480 (Thethe_01363), as in step 1 of module M00016.
2. 4-Phospho-L-aspartate <=> L-Aspartate 4-semialdehyde. Reaction R02291 (Thethe_01012), as in step 2 of module M00016.
3. L-Aspartate 4-semialdehyde <=> L-Homoserine. Reaction R01773 (Thethe_00045, Thethe_02640), as in step 3 of module M00018. Alternatively: Reaction R01775 (Thethe_00045, Thethe_02640), as in step 3 of module M00018.
4. L-Homoserine <=> O-Succinyl-L-homoserine. Succinyl-CoA + L-Homoserine <=> CoA + O-Succinyl-L-homoserine (R01777, EC 2.3.1.46). Catalysed by homoserine O-succinyltransferase/O-acetyltransferase: Thethe_00691.
5. O-Succinyl-L-homoserine <=> L-Cystathionine. Reaction R03260. No gene is listed for this step.
6. From the product of step 3: L-Homoserine <=> O-Phospho-L-homoserine. Reaction R01771 (Thethe_02638), as in step 4 of module M00018.
7. O-Phospho-L-homoserine <=> L-Cystathionine. Reaction R13363. No gene is listed for this step.
8. L-Cystathionine <=> L-Homocysteine. L-Cystathionine + H2O <=> L-Homocysteine + Ammonia + Pyruvate (R01286, EC 4.4.1.13). Catalysed by cysteine-S-conjugate beta-lyase: Thethe_01589; cysteine-S-conjugate beta-lyase: Thethe_01702.
9. L-Homocysteine <=> L-Methionine. 5-Methyltetrahydrofolate + L-Homocysteine <=> Tetrahydrofolate + L-Methionine (R00946, EC 2.1.1.13). Catalysed by 5-methyltetrahydrofolate--homocysteine methyltransferase: Thethe_00792.

## Cobalamin biosynthesis, cobyrinate a,c-diamide => cobalamin (module M00122, partly present)
1. Cob(II)yrinate a,c diamide <=> Adenosyl cobyrinate a,c diamide. 2 ATP + 2 Cob(II)yrinate a,c diamide + [Reduced NADPH---hemoprotein reductase] <=> 2 Triphosphate + 2 Adenosyl cobyrinate a,c diamide + [Oxidized NADPH---hemoprotein reductase] (R12184, EC 2.5.1.17). Catalysed by cob(I)alamin adenosyltransferase: Thethe_01008.
2. Adenosyl cobyrinate a,c diamide <=> Adenosyl cobyrinate hexaamide. Adenosyl cobyrinate a,c diamide + 4 L-Glutamine + 4 ATP + 4 H2O <=> Adenosyl cobyrinate hexaamide + 4 L-Glutamate + 4 Orthophosphate + 4 ADP (R05225, EC 6.3.5.10). Catalysed by adenosylcobyric acid synthase: Thethe_02343.
3. Adenosyl cobyrinate hexaamide <=> Adenosyl cobinamide. ATP + Adenosyl cobyrinate hexaamide + (R)-1-Aminopropan-2-ol <=> ADP + Orthophosphate + Adenosyl cobinamide (R07302, EC 6.3.1.10). Catalysed by adenosylcobinamide-phosphate synthase: Thethe_02342.
4. Adenosyl cobinamide <=> Adenosyl cobinamide phosphate. Adenosyl cobinamide + ATP <=> Adenosyl cobinamide phosphate + ADP (R05221, EC 2.7.1.156). Catalysed by adenosylcobinamide kinase / adenosylcobinamide-phosphate guanylyltransferase: Thethe_02338. Alternatively: Adenosyl cobinamide + GTP <=> Adenosyl cobinamide phosphate + GDP (R06558, EC 2.7.1.156). Catalysed by adenosylcobinamide kinase / adenosylcobinamide-phosphate guanylyltransferase: Thethe_02338.
* Alternative to steps 3-4: Adenosyl cobyrinate hexaamide <=> Adenosyl cobinamide phosphate. Adenosyl cobyrinate hexaamide + D-1-Aminopropan-2-ol O-phosphate + ATP <=> Adenosyl cobinamide phosphate + ADP + Orthophosphate (R06529, EC 6.3.1.10). Catalysed by adenosylcobinamide-phosphate synthase: Thethe_02342.
5. Adenosyl cobinamide phosphate <=> Adenosine-GDP-cobinamide. Adenosyl cobinamide phosphate + GTP <=> Adenosine-GDP-cobinamide + Diphosphate (R05222, EC 2.7.7.62). Catalysed by adenosylcobinamide kinase / adenosylcobinamide-phosphate guanylyltransferase: Thethe_02338.
6. New starting compound: Dimethylbenzimidazole <=> N1-(5-Phospho-alpha-D-ribosyl)-5,6-dimethylbenzimidazole. Reaction R04148. No gene is listed for this step.
7. N1-(5-Phospho-alpha-D-ribosyl)-5,6-dimethylbenzimidazole <=> alpha-Ribazole. Reaction R04594. No gene is listed for this step.
8. Adenosine-GDP-cobinamide + alpha-Ribazole <=> Cobamide coenzyme. Cobamide coenzyme + GMP <=> Adenosine-GDP-cobinamide + alpha-Ribazole (R05223, EC 2.7.8.26). Catalysed by adenosylcobinamide-GDP ribazoletransferase: Thethe_02337.

## C5 isoprenoid biosynthesis, non-mevalonate pathway (module M00096, partly present)
1. D-Glyceraldehyde 3-phosphate + Pyruvate <=> 1-Deoxy-D-xylulose 5-phosphate. Pyruvate + D-Glyceraldehyde 3-phosphate <=> 1-Deoxy-D-xylulose 5-phosphate + CO2 (R05636, EC 2.2.1.7). Catalysed by 1-deoxy-D-xylulose-5-phosphate synthase: Thethe_01279.
2. 1-Deoxy-D-xylulose 5-phosphate <=> 2-C-Methyl-D-erythritol 4-phosphate. 2-C-Methyl-D-erythritol 4-phosphate + NADP+ <=> 1-Deoxy-D-xylulose 5-phosphate + NADPH + H+ (R05688, EC 1.1.1.267). Catalysed by 1-deoxy-D-xylulose-5-phosphate reductoisomerase: Thethe_01383.
3. 2-C-Methyl-D-erythritol 4-phosphate <=> 4-(Cytidine 5'-diphospho)-2-C-methyl-D-erythritol. 2-C-Methyl-D-erythritol 4-phosphate + CTP <=> 4-(Cytidine 5'-diphospho)-2-C-methyl-D-erythritol + Diphosphate (R05633, EC 2.7.7.60). Catalysed by 2-C-methyl-D-erythritol 4-phosphate cytidylyltransferase: Thethe_00353.
4. 4-(Cytidine 5'-diphospho)-2-C-methyl-D-erythritol <=> 2-Phospho-4-(cytidine 5'-diphospho)-2-C-methyl-D-erythritol. 4-(Cytidine 5'-diphospho)-2-C-methyl-D-erythritol + ATP <=> 2-Phospho-4-(cytidine 5'-diphospho)-2-C-methyl-D-erythritol + ADP (R05634, EC 2.7.1.148). Catalysed by 4-diphosphocytidyl-2-C-methyl-D-erythritol kinase: Thethe_00189.
5. 2-Phospho-4-(cytidine 5'-diphospho)-2-C-methyl-D-erythritol <=> 2-C-Methyl-D-erythritol 2,4-cyclodiphosphate. 2-Phospho-4-(cytidine 5'-diphospho)-2-C-methyl-D-erythritol <=> 2-C-Methyl-D-erythritol 2,4-cyclodiphosphate + CMP (R05637, EC 4.6.1.12). Catalysed by 2-C-methyl-D-erythritol 2,4-cyclodiphosphate synthase: Thethe_00355.
6. 2-C-Methyl-D-erythritol 2,4-cyclodiphosphate <=> 1-Hydroxy-2-methyl-2-butenyl 4-diphosphate. 2-C-Methyl-D-erythritol 2,4-cyclodiphosphate + 2 Reduced ferredoxin <=> 1-Hydroxy-2-methyl-2-butenyl 4-diphosphate + H2O + 2 Oxidized ferredoxin (R08689, EC 1.17.7.1). Catalysed by (E)-4-hydroxy-3-methylbut-2-enyl-diphosphate synthase: Thethe_01381. Alternatively: 1-Hydroxy-2-methyl-2-butenyl 4-diphosphate + H2O + Oxidized flavodoxin <=> 2-C-Methyl-D-erythritol 2,4-cyclodiphosphate + Reduced flavodoxin (R10859, EC 1.17.7.3). Catalysed by (E)-4-hydroxy-3-methylbut-2-enyl-diphosphate synthase: Thethe_01381.
7. 1-Hydroxy-2-methyl-2-butenyl 4-diphosphate <=> Isopentenyl diphosphate. 1-Hydroxy-2-methyl-2-butenyl 4-diphosphate + 2 Reduced ferredoxin + 2 H+ <=> Isopentenyl diphosphate + 2 Oxidized ferredoxin + H2O (R05884, EC 1.17.7.4). Catalysed by 4-hydroxy-3-methylbut-2-en-1-yl diphosphate reductase: Thethe_01327.
8. Isopentenyl diphosphate <=> Dimethylallyl diphosphate. Reaction R01123. No gene is listed for this step.

## Siroheme biosynthesis, glutamyl-tRNA => siroheme (module M00846, partly present)
1. L-Glutamyl-tRNA(Glu) <=> (S)-4-Amino-5-oxopentanoate. L-Glutamyl-tRNA(Glu) + NADPH + H+ <=> (S)-4-Amino-5-oxopentanoate + tRNA(Glu) + NADP+ (R04109, EC 1.2.1.70). Catalysed by glutamyl-tRNA reductase: Thethe_01596.
2. (S)-4-Amino-5-oxopentanoate <=> 5-Aminolevulinate. 5-Aminolevulinate <=> (S)-4-Amino-5-oxopentanoate (R02272, EC 5.4.3.8). Catalysed by glutamate-1-semialdehyde 2,1-aminomutase: Thethe_01593.
3. 5-Aminolevulinate <=> Porphobilinogen. 2 5-Aminolevulinate <=> Porphobilinogen + 2 H2O (R00036, EC 4.2.1.24). Catalysed by porphobilinogen synthase: Thethe_01591.
4. Porphobilinogen <=> Hydroxymethylbilane. 4 Porphobilinogen + H2O <=> Hydroxymethylbilane + 4 Ammonia (R00084, EC 2.5.1.61). Catalysed by hydroxymethylbilane synthase: Thethe_01595.
5. Hydroxymethylbilane <=> Uroporphyrinogen III. Hydroxymethylbilane <=> Uroporphyrinogen III + H2O (R03165, EC 4.2.1.75). Catalysed by uroporphyrinogen III methyltransferase / synthase: Thethe_01594.
6. Uroporphyrinogen III <=> Precorrin 2. 2 S-Adenosyl-L-methionine + Uroporphyrinogen III <=> 2 S-Adenosyl-L-homocysteine + Precorrin 2 (R03194, EC 2.1.1.107). Catalysed by uroporphyrinogen III methyltransferase / synthase: Thethe_01594.
7. Precorrin 2 <=> Sirohydrochlorin. Precorrin 2 + NAD+ <=> Sirohydrochlorin + NADH + H+ (R03947, EC 1.3.1.76). Catalysed by precorrin-2 dehydrogenase: Thethe_01592.
8. Sirohydrochlorin <=> Siroheme. Reaction R02864. No gene is listed for this step.

## De novo pyrimidine biosynthesis, glutamine (+ PRPP) => UMP (module M00051, partly present)
1. L-Glutamine <=> Carbamoyl phosphate. 2 ATP + L-Glutamine + HCO3- + H2O <=> 2 ADP + Orthophosphate + L-Glutamate + Carbamoyl phosphate (R00575, EC 6.3.5.5). Catalysed by carbamoyl-phosphate synthase large subunit: Thethe_00242; carbamoyl-phosphate synthase small subunit: Thethe_00241.
2. Carbamoyl phosphate <=> N-Carbamoyl-L-aspartate. Carbamoyl phosphate + L-Aspartate <=> Orthophosphate + N-Carbamoyl-L-aspartate (R01397, EC 2.1.3.2). Catalysed by aspartate carbamoyltransferase catalytic subunit: Thethe_01513.
